blankName (saracardoso/Metabolic_Models): Thiamine metabolism
Organism: Homo sapiens
6 reactions and 3 genes.

1. MAR08744
   H2O + thiamin-PP -> H+ + Pi + thiamin-P  (mitochondria)
   Genes: NTPCR

2. MAR04204, EC 2.7.6.2
   ATP + thiamin -> AMP + H+ + thiamin-PP  (cytosol)
   Genes: TPK1

3. MAR04206, EC 2.7.6.2
   ATP + thiamin-PP -> ADP + thiamin-PPP  (cytosol)
   Genes: TPK1

4. MAR04207, EC 3.6.1.28
   H2O + thiamin-PPP -> H+ + Pi + thiamin-PP  (cytosol)
   Genes: THTPA

5. MAR04208, EC 3.6.1.15
   H2O + thiamin-PP -> H+ + Pi + thiamin-P  (cytosol)
   Genes: NTPCR

6. MAR08748
   H2O + thiamin-P -> Pi + thiamin  (cytosol)

Genes: TPK1, THTPA, NTPCR